new_model_v2 (LewisLabUCSD/celegans_reconciliation): Transport, Mitochondrial
Organism: an organism or community that the file does not name
108 reactions and 20 genes.

1. superoxide anion transport via diffusion (mitochondria)
   Superoxide anion [cytosol] ⇌ Superoxide anion [mitochondrion]

2. 4-aminobutanoate mitochondrial transport via diffusion
   4-Aminobutanoate [cytosol] ⇌ 4-Aminobutanoate [mitochondrion]
   Evidence: PMID 10407778
   Note: ORIGIN: Recon 1

3. cmp transport to mitochndria
   CMP [cytosol] → CMP [mitochondrion]
   Note: Citations: none

4. Isoleucine mitochondrial transport
   L-isoleucine [cytosol] ⇌ L-isoleucine [mitochondrion]

5. dCTP transport via ADP antiport
   ADP [mitochondrion] + dCTP [cytosol] → ADP [cytosol] + dCTP [mitochondrion]
   Genes: C42C1.10

6. dCTP transport via ATP antiport
   ATP [mitochondrion] + dCTP [cytosol] → ATP [cytosol] + dCTP [mitochondrion]
   Genes: C42C1.10

7. dGTP transport via ATP antiport
   ATP [mitochondrion] + dGTP [cytosol] → ATP [cytosol] + dGTP [mitochondrion]
   Genes: C42C1.10

8. dGTP transport via ADP antiport
   dGTP [cytosol] + ADP [mitochondrion] → dGTP [mitochondrion] + ADP [cytosol]
   Genes: C42C1.10

9. dATP transport via ADP antiport
   dATP [cytosol] + ADP [mitochondrion] → dATP [mitochondrion] + ADP [cytosol]
   Genes: C42C1.10

10. dATP transport via ATP antiport
   ATP [mitochondrion] + dATP [cytosol] → ATP [cytosol] + dATP [mitochondrion]
   Genes: C42C1.10

11. dUTP transport via ADP antiport
   ADP [mitochondrion] + dUTP [cytosol] → ADP [cytosol] + dUTP [mitochondrion]
   Genes: C42C1.10

12. dUTP transport via ATP antiport
   ATP [mitochondrion] + dUTP [cytosol] → ATP [cytosol] + dUTP [mitochondrion]
   Genes: C42C1.10

13. O-acetylcarnintine transport into mitochondria via diffusion
   O-Acetylcarnitine [cytosol] → O-Acetylcarnitine [mitochondrion]
   Genes: F49E8.5
   Evidence: PMID 7774589
   Note: NOTES: PMID:7774589

14. O-Butanoylcarnitine transport into mitochondria via diffusion
   O-Butanoylcarnitine [cytosol] → O-Butanoylcarnitine [mitochondrion]
   Genes: F49E8.5
   Evidence: PMID 7774589
   Note: NOTES: PMID:7774589

15. O-hexanoylcarnitine transport into mitochondria via diffusion
   L-Hexanoylcarnitine [cytosol] → L-Hexanoylcarnitine [mitochondrion]
   Genes: F49E8.5
   Evidence: PMID 7774589
   Note: NOTES: PMID:7774589

16. O-octanoylcarnitine transport into mitochondria via diffusion
   L-octanoylcarnitine [cytosol] → L-octanoylcarnitine [mitochondrion]
   Genes: F49E8.5
   Evidence: PMID 7774589
   Note: NOTES: PMID:7774589

17. O-decanoylcarnitine transport into mitochondria via diffusion
   decanoylcarnitine [cytosol] → decanoylcarnitine [mitochondrion]
   Genes: F49E8.5
   Evidence: PMID 7774589
   Note: NOTES: PMID:7774589

18. O-lauroylcarnitine transport into mitochondria via diffusion
   lauroylcarnitine [cytosol] → lauroylcarnitine [mitochondrion]
   Genes: F49E8.5
   Evidence: PMID 7774589
   Note: NOTES: PMID:7774589

19. O-Myristoylcarnitine transport into mitochondria via diffusion
   L-Myristoylcarnitine [cytosol] → L-Myristoylcarnitine [mitochondrion]
   Genes: F49E8.5
   Evidence: PMID 7774589
   Note: NOTES: PMID:7774589

20. O-Palmitoylcarnitine transport into mitochondria via diffusion
   L-Palmitoylcarnitine [cytosol] → L-Palmitoylcarnitine [mitochondrion]
   Genes: F49E8.5
   Evidence: PMID 7774589
   Note: NOTES: PMID:7774589

21. O-Arachidoylcarnitine transport into mitochondria via diffusion
   arachidoylcarnitine [cytosol] → arachidoylcarnitine [mitochondrion]
   Genes: F49E8.5
   Evidence: PMID 7774589
   Note: NOTES: PMID:7774589

22. O-docosanoylcarnitine transport into mitochondria via diffusion
   docosanoylcarnitine [cytosol] → docosanoylcarnitine [mitochondrion]
   Genes: F49E8.5
   Evidence: PMID 7774589
   Note: NOTES: PMID:7774589

23. O-tetracosanoylcarnitine transport into mitochondria via diffusion
   tetracosanoylcarnitine [cytosol] → tetracosanoylcarnitine [mitochondrion]
   Genes: F49E8.5
   Evidence: PMID 7774589
   Note: NOTES: PMID:7774589

24. O-cerotoylcarnitine transport into mitochondria via diffusion
   cerotoylcarnitine [cytosol] → cerotoylcarnitine [mitochondrion]
   Genes: F49E8.5
   Evidence: PMID 7774589
   Note: NOTES: PMID:7774589

25. O-octadecanoylcarnitine transport into mitochondria via diffusion
   octadecanoylcarnitine [cytosol] → octadecanoylcarnitine [mitochondrion]
   Genes: F49E8.5
   Evidence: PMID 7774589
   Note: NOTES: PMID:7774589

26. an O-acylcarnitine transport into mitochondria via diffusion
   O-acyl-L-carnitine [cytosol] → O-acyl-L-carnitine [mitochondrion]
   Genes: F49E8.5
   Evidence: PMID 7774589
   Note: NOTES: PMID:7774589

27. S-Adenosyl-L-methionine reversible transport, mitochondrial
   S-Adenosyl-L-homocysteine [mitochondrion] + S-Adenosyl-L-methionine [cytosol] ⇌ S-Adenosyl-L-homocysteine [cytosol] + S-Adenosyl-L-methionine [mitochondrion]
   Genes: D1046.3

28. arginine mitochondrial transport via ornithine carrier
   H+ [mitochondrion] + L-arginine [cytosol] ⇌ H+ [cytosol] + L-arginine [mitochondrion]
   Genes: T10F2.2

29. Lysine mitochondrial transport via ornithine carrier
   H+ [mitochondrion] + L-lysine [cytosol] ⇌ H+ [cytosol] + L-lysine [mitochondrion]
   Genes: T10F2.2

30. citrate transport, mitochondrial
   Citrate [cytosol] + Phosphoenolpyruvate [mitochondrion] ⇌ Citrate [mitochondrion] + Phosphoenolpyruvate [cytosol]
   Genes: K11H3.3

31. citrate transport, mitochondrial
   Citrate [cytosol] + (S)-malate [mitochondrion] ⇌ Citrate [mitochondrion] + (S)-malate [cytosol]
   Genes: K11H3.3
   Note: NOTES: antiport with malate IF

32. alpha-ketoglutarate/malate transporter
   2-Oxoglutarate [mitochondrion] + (S)-malate [cytosol] ⇌ 2-Oxoglutarate [cytosol] + (S)-malate [mitochondrion]
   Genes: B0432.4

33. malate transport, mitochondrial
   Phosphate [mitochondrion] + (S)-malate [cytosol] ⇌ Phosphate [cytosol] + (S)-malate [mitochondrion]
   Genes: K11G12.5

34. Malate:sulfite antiport, mitochondrial
   Sulfite [mitochondrion] + (S)-malate [cytosol] ⇌ Sulfite [cytosol] + (S)-malate [mitochondrion]
   Genes: K11G12.5

35. Malate:sulfate antiport, mitochondrial
   Sulfate [mitochondrion] + (S)-malate [cytosol] ⇌ Sulfate [cytosol] + (S)-malate [mitochondrion]
   Genes: K11G12.5

36. malate transport, mitochondrial
   Phosphate [mitochondrion] + (S)-malate [cytosol] ⇌ Phosphate [cytosol] + (S)-malate [mitochondrion]
   Genes: K11G12.5

37. malate:thiosulfate antiport, mitochondrial
   Thiosulfate [mitochondrion] + (S)-malate [cytosol] ⇌ Thiosulfate [cytosol] + (S)-malate [mitochondrion]
   Genes: K11G12.5

38. Fumarate:thiosulfate antiport, mitochondrial
   Thiosulfate [mitochondrion] + Fumarate [cytosol] ⇌ Thiosulfate [cytosol] + Fumarate [mitochondrion]
   Genes: K11G12.5

39. Fumarate:sulfite antiport, mitochondrial
   Sulfite [mitochondrion] + Fumarate [cytosol] ⇌ Sulfite [cytosol] + Fumarate [mitochondrion]
   Genes: K11G12.5

40. Fumarate:sulfate antiport, mitochondrial
   Sulfate [mitochondrion] + Fumarate [cytosol] ⇌ Sulfate [cytosol] + Fumarate [mitochondrion]
   Genes: K11G12.5

41. fumarate transport, mitochondrial
   Phosphate [mitochondrion] + Fumarate [cytosol] ⇌ Phosphate [cytosol] + Fumarate [mitochondrion]
   Genes: K11G12.5

42. L-glutamate reversible transport via proton symport, mitochondrial
   H+ [cytosol] + L-glutamate [cytosol] ⇌ H+ [mitochondrion] + L-glutamate [mitochondrion]
   Genes: (F55G1.5) or (K02F3.2) or (F20D1.9)

43. aspartate-glutamate mitochondrial shuttle
   H+ [cytosol] + L-glutamate [cytosol] + L-aspartate [mitochondrion] ⇌ H+ [mitochondrion] + L-glutamate [mitochondrion] + L-aspartate [cytosol]
   Genes: K02F3.2

44. cysteinesulfinate-aspartate mitochondrial shuttle
   3-Sulfino-L-alanine [mitochondrion] + L-aspartate [cytosol] ⇌ 3-Sulfino-L-alanine [cytosol] + L-aspartate [mitochondrion]
   Genes: K02F3.2

45. L-aspartate transport, mitochondrial
   L-aspartate [cytosol] ⇌ L-aspartate [mitochondrion]

46. H2O transport, mitochondrial
   H2O [cytosol] ⇌ H2O [mitochondrion]
   Genes: (F40F9.9) or (C32C4.2)

47. Uncoupling protein
   H+ [cytosol] → H+ [mitochondrion]
   Genes: K07B1.3

48. ornithine mitochondrial transport via proton antiport
   H+ [cytosol] + Ornithine [mitochondrion] ⇌ H+ [mitochondrion] + Ornithine [cytosol]
   Genes: T10F2.2

49. phosphatidylserine flippase
   H2O [cytosol] + ATP [cytosol] + Phosphatidylserine [cytosol] → Phosphate [cytosol] + 2 H+ [cytosol] + ADP [cytosol] + Phosphatidylserine [mitochondrion]
   Genes: Y49E10.11

50. succinate transport, mitochondrial
   Phosphate [mitochondrion] + Succinate [cytosol] ⇌ Phosphate [cytosol] + Succinate [mitochondrion]
   Genes: K11G12.5

51. 4-methyl-2-oxopentanoate mitochondrial transport  via proton symport
   4-Methyl-2-oxopentanoate [cytosol] + H+ [cytosol] → 4-Methyl-2-oxopentanoate [mitochondrion] + H+ [mitochondrion]

52. adenosine facilated transport in mitochondria
   Adenosine [cytosol] ⇌ Adenosine [mitochondrion]
   Genes: (ZK809.4) or (K09A9.3)
   Evidence: PMID 15371014
   Note: NOTES: PMID: 15371014

53. cytidine facilated transport in mitochondria
   Cytidine [cytosol] ⇌ Cytidine [mitochondrion]
   Genes: (ZK809.4) or (K09A9.3)
   Evidence: PMID 15371014
   Note: NOTES: PMID: 15371014

54. guanosine facilated transport in mitochondria
   Guanosine [cytosol] ⇌ Guanosine [mitochondrion]
   Genes: (ZK809.4) or (K09A9.3)
   Evidence: PMID 15371014
   Note: NOTES: PMID: 15371014

55. Ubiquinone-8 transport in mitochondria
   Ubiquinone-8 [cytosol] ⇌ Ubiquinone-8 [mitochondrion]
   Note: NOTES: Ubiquinone-8 can be used as Ubiquinone (JG)

56. glycerol transport
   Glycerol [cytosol] ⇌ Glycerol [mitochondrion]
   Note: ORIGIN: Recon 1

57. Cyanide transport via diffusion (mitochondrial)
   Hydrogen cyanide [cytosol] ⇌ Hydrogen cyanide [mitochondrion]
   Note: NOTES: assumed to be readily diffusible  MM

58. L-carnitine transport out of mitochondria via diffusion
   L-Carnitine [cytosol] → L-Carnitine [mitochondrion]
   Genes: F49E8.5
   Evidence: PMID 7774589
   Note: NOTES: PMID:7774589

59. ADP/ATP transporter, mitochondrial, EC 2.7.4.6
   ATP [mitochondrion] + ADP [cytosol] → ATP [cytosol] + ADP [mitochondrion]
   Genes: (K01H12.2) or (T01B11.4) or (W02D3.6) or (T27E9.1)

60. leucine mitochondrial transport
   L-leucine [cytosol] ⇌ L-leucine [mitochondrion]

61. Valine reversible mitochondrial transport
   L-valine [cytosol] ⇌ L-valine [mitochondrion]

62. Cystein reversible mitochondrial transport
   L-cysteine [cytosol] ⇌ L-cysteine [mitochondrion]

63. L-proline transport, mitochondrial
   L-proline [cytosol] ⇌ L-proline [mitochondrion]

64. choline transport via diffusion (cytosol to mitochondria)
   Choline [cytosol] ⇌ Choline [mitochondrion]
   Evidence: PMID 10984

65. 5,6,7,8-Tetrahydrofolate transport, diffusion, mitochondrial
   5,6,7,8-Tetrahydrofolate [cytosol] ⇌ 5,6,7,8-Tetrahydrofolate [mitochondrion]
   Evidence: PMID 11375437

66. glycerol-3-phosphate shuttle
   Glycerol 3-phosphate [cytosol] → Glycerol 3-phosphate [mitochondrion]

67. formate mitochondrial transport
   Formate [mitochondrion] ⇌ Formate [cytosol]
   Note: NOTES: NCD,IT

68. M SOLANESYL PYROPHOSPHATE mitochondrial transport
   all-trans-nonaprenyl diphosphate [mitochondrion] ⇌ all-trans-nonaprenyl diphosphate [cytosol]

69. HX mitochondrial transport
   HX [mitochondrion] ⇌ HX [cytosol]

70. CO2 transport (diffusion), mitochondrial
   CO2 [cytosol] ⇌ CO2 [mitochondrion]
   Evidence: PMID 3081508

71. CoA transporter
   CoA [cytosol] ⇌ CoA [mitochondrion]

72. dCTP transport via dCDP antiport
   dCDP [mitochondrion] + dCTP [cytosol] → dCDP [cytosol] + dCTP [mitochondrion]
   Genes: C42C1.10

73. dCDP transport via dUDP antiport
   dCDP [cytosol] + dUDP [mitochondrion] → dCDP [mitochondrion] + dUDP [cytosol]
   Genes: C42C1.10

74. dADP transport via dCDP antiport
   dADP [cytosol] + dCDP [mitochondrion] → dADP [mitochondrion] + dCDP [cytosol]
   Genes: C42C1.10

75. dCTP transport via dADP antiport
   dADP [mitochondrion] + dCTP [cytosol] → dADP [cytosol] + dCTP [mitochondrion]
   Genes: C42C1.10

76. dADP transport via dGDP antiport
   dGDP [mitochondrion] + dADP [cytosol] → dGDP [cytosol] + dADP [mitochondrion]
   Genes: C42C1.10

77. dGTP transport via dADP antiport
   dADP [mitochondrion] + dGTP [cytosol] → dADP [cytosol] + dGTP [mitochondrion]
   Genes: C42C1.10

78. dADP transport via ADP antiport
   dADP [cytosol] + ADP [mitochondrion] → dADP [mitochondrion] + ADP [cytosol]
   Genes: C42C1.10

79. dUDP transport via dADP antiport
   dADP [mitochondrion] + dUDP [cytosol] → dADP [cytosol] + dUDP [mitochondrion]
   Genes: C42C1.10

80. dADP transport via ATP antiport
   ATP [mitochondrion] + dADP [cytosol] → ATP [cytosol] + dADP [mitochondrion]
   Genes: C42C1.10

81. dTDP transport via dADP antiport
   dADP [mitochondrion] + dTDP [cytosol] → dADP [cytosol] + dTDP [mitochondrion]
   Genes: C42C1.10

82. dUDP transport via dTDP antiport
   dTDP [mitochondrion] + dUDP [cytosol] → dTDP [cytosol] + dUDP [mitochondrion]
   Genes: C42C1.10

83. dTDP transport via ATP antiport
   ATP [mitochondrion] + dTDP [cytosol] → ATP [cytosol] + dTDP [mitochondrion]
   Genes: C42C1.10

84. dCDP transport via dTDP antiport
   dCDP [cytosol] + dTDP [mitochondrion] → dCDP [mitochondrion] + dTDP [cytosol]
   Genes: C42C1.10

85. dUDP transport via dCDP antiport
   dCDP [mitochondrion] + dUDP [cytosol] → dCDP [cytosol] + dUDP [mitochondrion]
   Genes: C42C1.10

86. dCDP transport via dGDP antiport
   dGDP [mitochondrion] + dCDP [cytosol] → dGDP [cytosol] + dCDP [mitochondrion]
   Genes: C42C1.10

87. dGDP transport via dCDP antiport
   dGDP [cytosol] + dCDP [mitochondrion] → dGDP [mitochondrion] + dCDP [cytosol]
   Genes: C42C1.10

88. dCDP transport via dADP antiport
   dADP [mitochondrion] + dCDP [cytosol] → dADP [cytosol] + dCDP [mitochondrion]
   Genes: C42C1.10

89. dATP transport via dCDP antiport
   dATP [cytosol] + dCDP [mitochondrion] → dATP [mitochondrion] + dCDP [cytosol]
   Genes: C42C1.10

90. dCDP transport via ADP antiport
   ADP [mitochondrion] + dCDP [cytosol] → ADP [cytosol] + dCDP [mitochondrion]
   Genes: C42C1.10

91. dUTP transport via dCDP antiport
   dCDP [mitochondrion] + dUTP [cytosol] → dCDP [cytosol] + dUTP [mitochondrion]
   Genes: C42C1.10

92. dCDP transport via ATP antiport
   ATP [mitochondrion] + dCDP [cytosol] → ATP [cytosol] + dCDP [mitochondrion]
   Genes: C42C1.10

93. dCTP transport via dGDP antiport
   dGDP [mitochondrion] + dCTP [cytosol] → dGDP [cytosol] + dCTP [mitochondrion]
   Genes: C42C1.10

94. dGDP transport via ATP antiport
   dGDP [cytosol] + ATP [mitochondrion] → dGDP [mitochondrion] + ATP [cytosol]
   Genes: C42C1.10

95. dUDP transport via dGDP antiport
   dGDP [mitochondrion] + dUDP [cytosol] → dGDP [cytosol] + dUDP [mitochondrion]
   Genes: C42C1.10

96. dGDP transport via dUDP antiport
   dGDP [cytosol] + dUDP [mitochondrion] → dGDP [mitochondrion] + dUDP [cytosol]
   Genes: C42C1.10

97. dTDP transport via dGTP antiport
   dGDP [mitochondrion] + dTDP [cytosol] → dGDP [cytosol] + dTDP [mitochondrion]
   Genes: C42C1.10

98. dGDP transport via dTDP antiport
   dGDP [cytosol] + dTDP [mitochondrion] → dGDP [mitochondrion] + dTDP [cytosol]
   Genes: C42C1.10

99. dUTP transport via dGDP antiport
   dGDP [mitochondrion] + dUTP [cytosol] → dGDP [cytosol] + dUTP [mitochondrion]
   Genes: C42C1.10

100. dGDP transport via dADP antiport
   dGDP [cytosol] + dADP [mitochondrion] → dGDP [mitochondrion] + dADP [cytosol]
   Genes: C42C1.10

101. dTDP transport via ADP antiport
   ADP [mitochondrion] + dTDP [cytosol] → ADP [cytosol] + dTDP [mitochondrion]
   Genes: C42C1.10

102. dUTP transport via dTDP antiport
   dTDP [mitochondrion] + dUTP [cytosol] → dTDP [cytosol] + dUTP [mitochondrion]
   Genes: C42C1.10

103. dTDP transport via dUDP antiport
   dTDP [cytosol] + dUDP [mitochondrion] → dTDP [mitochondrion] + dUDP [cytosol]
   Genes: C42C1.10

104. dUDP transport via ADP antiport
   ADP [mitochondrion] + dUDP [cytosol] → ADP [cytosol] + dUDP [mitochondrion]
   Genes: C42C1.10

105. dCTP transport via dUDP antiport
   dCTP [cytosol] + dUDP [mitochondrion] → dCTP [mitochondrion] + dUDP [cytosol]
   Genes: C42C1.10

106. dUDP transport via ATP antiport
   ATP [mitochondrion] + dUDP [cytosol] → ATP [cytosol] + dUDP [mitochondrion]
   Genes: C42C1.10

107. dUTP transport via dUDP antiport
   dUTP [cytosol] + dUDP [mitochondrion] → dUTP [mitochondrion] + dUDP [cytosol]
   Genes: C42C1.10

108. dUTP transport via dADP antiport
   dADP [mitochondrion] + dUTP [cytosol] → dADP [cytosol] + dUTP [mitochondrion]
   Genes: C42C1.10

Genes: C42C1.10, K02F3.2, B0432.4, K11H3.3, K11G12.5, F49E8.5, D1046.3, T10F2.2, F55G1.5, F20D1.9, F40F9.9, C32C4.2, K07B1.3, Y49E10.11, ZK809.4, K09A9.3, K01H12.2, T01B11.4, W02D3.6, T27E9.1